A KEGG organism pathway
Organism: Cutibacterium acnes C1 (Prokaryotes > Bacteria > Actinomycetota > Cutibacterium)
Genes are placed on KEGG's reference pathway by orthology. The organism may not use every step.

Genes:
- PAC1_06525: glycosyltransferase, group 4 family protein [K02851; EC 2.7.8.33, 2.7.8.35]

The pathway described above: O-Antigen repeat unit biosynthesis - Cutibacterium acnes C1
KEGG pathway pacc00542
Class: Metabolism > Glycan biosynthesis and metabolism
